One subsystem of Generated by homology with MetaCyc database (JunGeng/Microbiota-D3), a genome-scale metabolic model of Turicibacter sanguinis: 6 reactions and 11 genes.

1. 4-hydroxy-tetrahydrodipicolinate synthase, EC 4.3.3.7
   L-aspartate 4-semialdehyde + pyruvate → (2S,4S)-4-hydroxy-2,3,4,5-tetrahydrodipicolinate + H+ + H2O  (system)
   Genes: WP_055276539.1 or WP_055277261.1
   Evidence: PMID 20503968

2. 4-hydroxy-tetrahydrodipicolinate reductase, EC 1.17.1.8
   (2S,4S)-4-hydroxy-2,3,4,5-tetrahydrodipicolinate + NADH-P-OR-NOP + H+ → (S)-2,3,4,5-tetrahydrodipicolinate + NAD(P)+ + H2O  (system)
   Genes: WP_055243261.1 or WP_055277433.1
   Evidence: PMID 4378965

3. diaminopimelate epimerase, EC 5.1.1.7
   L,L-diaminopimelate ⇌ meso-diaminopimelate  (system)
   Genes: WP_055275897.1 or WP_055277259.1

4. diaminopimelate decarboxylase, EC 4.1.1.20
   meso-diaminopimelate + H+ → CO2 + L-lysine  (system)
   Genes: WP_055277266.1

5. aspartate kinase;aspartokinase, EC 2.7.2.4
   ATP + L-aspartate → ADP + L-aspartyl-4-phosphate  (system)
   Genes: WP_055276541.1 or WP_055277265.1

6. aspartate semialdehyde dehydrogenase;aspartate-beta-semialdehyde dehydrogenase;aspartate-semialdehyde dehydrogenase, EC 1.2.1.11
   L-aspartate 4-semialdehyde + NADP+ + phosphate ⇌ L-aspartyl-4-phosphate + NADPH + H+  (system)
   Genes: WP_055243263.1 or WP_055276542.1

Subsystem: L-lysine biosynthesis I